E. coli pyk5h (JBEI/jqmm): Membrane Lipid Metabolism
Organism: Escherichia coli str. K-12 substr. MG1655
25 reactions and 27 genes.

reaction | equation | compartment | EC | gene rule | PMID
FAO1: Fatty acid oxidation (tetradecanoate) | ATP + 7 CoA + 6 FAD + 6 H2O + 6 NAD+ + tetradecanoate n C140 -> 7 Acetyl CoA + AMP + 6 FADH2 + 6 H + 6 Nicotinamide adenine dinucleotide reduced + Diphosphate | cytosol | - | fadA [b3845] and fadB [b3846] and fadD [b1805] and fadE [b0221] | -
ACACT1r: Acetyl-CoA C-acetyltransferase | 2 Acetyl CoA <-> Acetoacetyl CoA + CoA | cytosol | 2.3.1.9 | atoB [b2224] | -
ACCOACr | Acetyl CoA + ATP + Bicarbonate <-> ADP + H + Malonyl CoA + Phosphate | cytosol | - | accA [b0185] and accD [b2316] and accB [b3255] and accC [b3256] | -
MCOATA: Malonyl-CoA-ACP transacylase | acyl carrier protein + Malonyl CoA <-> CoA + Malonyl acyl carrier protein | cytosol | 2.3.1.-, 2.3.1.0, 2.3.1.39 | fabD [b1092] | -
C120SN: Fatty acid biosynthesis (n-C12:0) | Acetoacetyl ACP + 14 H + 4 Malonyl acyl carrier protein + 10 Nicotinamide adenine dinucleotide phosphate reduced -> 4 acyl carrier protein + 4 CO2 + Dodecanoyl ACP n C120ACP + 5 H2O + 10 NADP+ | cytosol | - | (fabA [b0954] and fabB [b2323] and fabG [b1093] and fabI [b1288]) or (fabB [b2323] and fabG [b1093] and fabI [b1288] and fabZ [b0180]) or (fabF [b1095] and fabG [b1093] and fabI [b1288] and fabZ [b0180]) or (fabA [b0954] and fabF [b1095] and fabG [b1093] and fabI [b1288]) | -
ACOATA: Acetyl-CoA ACP transacylase | acyl carrier protein + Acetyl CoA <-> Acetyl ACP + CoA | cytosol | 2.3.1.-, 2.3.1.179, 2.3.1.180 | fabH [b1091] | -
KAS14: Beta-ketoacyl-ACP synthase | Acetyl ACP + H + Malonyl acyl carrier protein -> acyl carrier protein + Acetoacetyl ACP + CO2 | cytosol | 2.3.1.-, 2.3.1.179, 2.3.1.180 | fabB [b2323] or fabF [b1095] | -
C140SN: Fatty acid biosynthesis (n-C14:0) | Acetoacetyl ACP + 17 H + 5 Malonyl acyl carrier protein + 12 Nicotinamide adenine dinucleotide phosphate reduced -> 5 acyl carrier protein + 5 CO2 + 6 H2O + Myristoyl ACP n C140ACP + 12 NADP+ | cytosol | - | (fabA [b0954] and fabB [b2323] and fabG [b1093] and fabI [b1288]) or (fabB [b2323] and fabG [b1093] and fabI [b1288] and fabZ [b0180]) or (fabF [b1095] and fabG [b1093] and fabI [b1288] and fabZ [b0180]) or (fabA [b0954] and fabF [b1095] and fabG [b1093] and fabI [b1288]) | -
PASYN_EC: Phosphatidic acid synthase (Ecoli) | Glycerol 3 phosphate + 0.14 cis hexadec 9 enoyl acyl carrier protein n C161 + 0.04 Myristoyl ACP n C140ACP + cis octadec 11 enoyl acyl carrier protein n C181 + 0.72 Palmitoyl ACP n C160ACP + 0.1 cis tetradec 7 enoyl acyl carrier protein n C141 -> 2 acyl carrier protein + 0.02 phosphatidate Ecoli | cytosol | - | plsB [b4041] and plsC [b3018] | -
DASYN_EC: CDP-Diacylglycerol synthetase (Ecoli) | CTP + H + 0.02 phosphatidate Ecoli <-> 0.02 CDPdiacylglycerol E coli + Diphosphate | cytosol | - | cdsA [b0175] | -
CDAPPA_EC: CDP-Diacylglycerol pyrophostatase (Ecoli) | 0.02 CDPdiacylglycerol E coli + H2O -> CMP + 2 H + 0.02 phosphatidate Ecoli | cytosol | - | cdh [b3918] | -
PGSA_EC: Phosphatidylglycerol synthase (Ecoli) | 0.02 CDPdiacylglycerol E coli + Glycerol 3 phosphate <-> CMP + H + 0.02 Phosphatidylglycerophosphate Ecoli | cytosol | - | pgsA [b1912] | -
PGPP_EC: Phosphatidylglycerol phosphate phosphatase (Ecoli) | H2O + 0.02 Phosphatidylglycerophosphate Ecoli -> 0.02 Phosphatidylglycerol Ecoli + Phosphate | cytosol | 3.1.3.27 | pgpA [b0418] or pgpB [b1278] | -
CLPNS_EC: Cardiolipin Synthase (E.coli) | 0.04 Phosphatidylglycerol Ecoli <-> 0.02 Cardiolipin Ecoli + Glycerol | cytosol | - | clsA [b1249] | -
PSSA_EC: Phosphatidylserine syntase (Ecoli) | 0.02 CDPdiacylglycerol E coli + L Serine <-> CMP + H + 0.02 phosphatidylserine Ecoli | cytosol | - | pssA [b2585] | -
PSD_EC: Phosphatidylserine decarboxylase (Ecoli) | H + 0.02 phosphatidylserine Ecoli -> CO2 + 0.02 Phosphatidylethanolamine ecoli | cytosol | 4.1.1.65 | psd [b4160] | -
C141SN: Fatty acid biosynthesis (n-C14:1) | Acetoacetyl ACP + 16 H + 5 Malonyl acyl carrier protein + 11 Nicotinamide adenine dinucleotide phosphate reduced -> 5 acyl carrier protein + 5 CO2 + 6 H2O + 11 NADP+ + cis tetradec 7 enoyl acyl carrier protein n C141 | cytosol | - | fabA [b0954] and fabB [b2323] and fabG [b1093] and fabI [b1288] and fabZ [b0180] | -
C160SN: Fatty acid biosynthesis (n-C16:0) | Acetoacetyl ACP + 20 H + 6 Malonyl acyl carrier protein + 14 Nicotinamide adenine dinucleotide phosphate reduced -> 6 acyl carrier protein + 6 CO2 + 7 H2O + 14 NADP+ + Palmitoyl ACP n C160ACP | cytosol | - | (fabA [b0954] and fabB [b2323] and fabG [b1093] and fabI [b1288]) or (fabB [b2323] and fabG [b1093] and fabI [b1288] and fabZ [b0180]) or (fabF [b1095] and fabG [b1093] and fabI [b1288] and fabZ [b0180]) or (fabA [b0954] and fabF [b1095] and fabG [b1093] and fabI [b1288]) | -
C161SN: Fatty acid biosynthesis (n-C16:1) | Acetoacetyl ACP + 19 H + 6 Malonyl acyl carrier protein + 13 Nicotinamide adenine dinucleotide phosphate reduced -> 6 acyl carrier protein + 6 CO2 + 7 H2O + cis hexadec 9 enoyl acyl carrier protein n C161 + 13 NADP+ | cytosol | - | fabA [b0954] and fabB [b2323] and fabG [b1093] and fabI [b1288] and fabZ [b0180] | -
C181SN: Fatty acid biosynthesis (n-C18:1) | Acetoacetyl ACP + 22 H + 7 Malonyl acyl carrier protein + 15 Nicotinamide adenine dinucleotide phosphate reduced -> 7 acyl carrier protein + 7 CO2 + 8 H2O + 15 NADP+ + cis octadec 11 enoyl acyl carrier protein n C181 | cytosol | - | fabA [b0954] and fabB [b2323] and fabF [b1095] and fabG [b1093] and fabI [b1288] and fabZ [b0180] | -
KAS16: 3-hydroxy-myristoyl-ACP synthesis | Dodecanoyl ACP n C120ACP + 2 H + Malonyl acyl carrier protein + Nicotinamide adenine dinucleotide phosphate reduced -> R 3 Hydroxytetradecanoyl acyl carrier protein + acyl carrier protein + CO2 + NADP+ | cytosol | - | (fabB [b2323] and fabG [b1093]) or (fabF [b1095] and fabG [b1093]) | -
KAS15: Beta-ketoacyl-ACP synthase (2) | Acetyl CoA + H + Malonyl acyl carrier protein -> Acetoacetyl ACP + CO2 + CoA | cytosol | 2.3.1.180 | fabH [b1091] | -
MACPD: Malonyl-ACP decarboxylase | H + Malonyl acyl carrier protein -> Acetyl ACP + CO2 | cytosol | 2.3.1, 4.1.1.87 | fabB [b2323] | -
FAO2: Fatty acid oxidation (n-C16:0) | ATP + 8 CoA + 7 FAD + 7 H2O + Hexadecanoate n C160 + 7 NAD+ -> 8 Acetyl CoA + AMP + 7 FADH2 + 7 H + 7 Nicotinamide adenine dinucleotide reduced + Diphosphate | cytosol | - | fadA [b3845] and fadB [b3846] and fadD [b1805] and fadE [b0221] | -
FAO3: Fatty acid oxidation (octadecanoate) | ATP + 9 CoA + 8 FAD + 8 H2O + 8 NAD+ + octadecanoate n C180 -> 9 Acetyl CoA + AMP + 8 FADH2 + 8 H + 8 Nicotinamide adenine dinucleotide reduced + Diphosphate | cytosol | - | fadA [b3845] and fadB [b3846] and fadD [b1805] and fadE [b0221] | -

Genes: atoB, accA, accD, accB, accC, fabH, fabA, fabB, fabG, fabI, fabZ, fabF, cdh, clsA, cdsA, fadA, fadB, fadD, fadE, fabD, plsB, plsC, pgpA, pgpB, pgsA, psd, pssA